Pathway: Biosynthesis of amino acids - Saccharolobus islandicus L.S.2.15
KEGG pathway sis01230
Organism: Saccharolobus islandicus L.S.2.15 (Prokaryotes > Archaea > Thermoproteota > Saccharolobus)
Projected from a reference pathway through KEGG orthologs, so not all of it need apply to this organism.
Class: Pathway map

This map presents a modular architecture of the biosynthesis pathways of twenty amino acids, which may be viewed as consisting of the core part and its extensions. The core part is the KEGG module for conversion of three-carbon compounds from glyceraldehyde-3P to pyruvate, together with the pathways around serine and glycine. This KEGG module is the most conserved one in the KEGG MODULE database and is found in almost all the completely sequenced genomes. The extensions are the pathways containing the reaction modules RM001, RM033, RM032, and RM002 for biosynthesis of branched-chain amino acids (left) and basic amino acids (bottom), and the pathways for biosynthesis of histidine and aromatic amino acids (top right). It is interesting to note that the so-called essential amino acids that cannot be synthesized in human and other organisms generally appear in these extensions. Furthermore, the bottom extension of basic amino acids appears to be most divergent containing multiple pathways for lysine biosynthesis and multiple gene sets for arginine biosynthesis.

## Shikimate pathway, phosphoenolpyruvate + erythrose-4P => chorismate (module M00022, complete in this genome)
(1) Phosphoenolpyruvate + D-Erythrose 4-phosphate => 2-Dehydro-3-deoxy-D-arabino-heptonate 7-phosphate. Phosphoenolpyruvate + D-Erythrose 4-phosphate + H2O <=> 2-Dehydro-3-deoxy-D-arabino-heptonate 7-phosphate + Orthophosphate (R01826, EC 2.5.1.54). Catalysed by 3-deoxy-7-phosphoheptulonate synthase: LS215_1938.
(2) 2-Dehydro-3-deoxy-D-arabino-heptonate 7-phosphate => 3-Dehydroquinate. 2-Dehydro-3-deoxy-D-arabino-heptonate 7-phosphate <=> 3-Dehydroquinate + Orthophosphate (R03083, EC 4.2.3.4). Catalysed by 3-dehydroquinate synthase: LS215_1937.
(3) 3-Dehydroquinate => 3-Dehydroshikimate. 3-Dehydroquinate <=> 3-Dehydroshikimate + H2O (R03084, EC 4.2.1.10). Catalysed by 3-dehydroquinate dehydratase I: LS215_1932.
(4) 3-Dehydroshikimate => Shikimate. Shikimate + NADP+ <=> 3-Dehydroshikimate + NADPH + H+ (R02413, EC 1.1.1.25). Catalysed by shikimate dehydrogenase: LS215_1936.
(5) Shikimate => Shikimate 3-phosphate. ATP + Shikimate <=> ADP + Shikimate 3-phosphate (R02412, EC 2.7.1.71). Catalysed by shikimate kinase: LS215_1934.
(6) Shikimate 3-phosphate => 5-O-(1-Carboxyvinyl)-3-phosphoshikimate. Phosphoenolpyruvate + Shikimate 3-phosphate <=> Orthophosphate + 5-O-(1-Carboxyvinyl)-3-phosphoshikimate (R03460, EC 2.5.1.19). Catalysed by 3-phosphoshikimate 1-carboxyvinyltransferase: LS215_1933.
(7) 5-O-(1-Carboxyvinyl)-3-phosphoshikimate => Chorismate. 5-O-(1-Carboxyvinyl)-3-phosphoshikimate <=> Chorismate + Orthophosphate (R01714, EC 4.2.3.5). Catalysed by chorismate synthase: LS215_1935.

## Glycolysis, core module involving three-carbon compounds (module M00002, complete in this genome)
(1) Glycerone phosphate <=> D-Glyceraldehyde 3-phosphate. D-Glyceraldehyde 3-phosphate <=> Glycerone phosphate (R01015, EC 5.3.1.1). Catalysed by triosephosphate isomerase (TIM): LS215_2885.
(2) D-Glyceraldehyde 3-phosphate <=> 3-Phospho-D-glyceroyl phosphate. D-Glyceraldehyde 3-phosphate + Orthophosphate + NAD+ <=> 3-Phospho-D-glyceroyl phosphate + NADH + H+ (R01061, EC 1.2.1.59). Catalysed by glyceraldehyde-3-phosphate dehydrogenase (NAD(P)+) (phosphorylating): LS215_1689. Alternatively: D-Glyceraldehyde 3-phosphate + Orthophosphate + NADP+ <=> 3-Phospho-D-glyceroyl phosphate + NADPH + H+ (R01063, EC 1.2.1.59). Catalysed by glyceraldehyde-3-phosphate dehydrogenase (NAD(P)+) (phosphorylating): LS215_1689.
(3) 3-Phospho-D-glyceroyl phosphate <=> 3-Phospho-D-glycerate. ATP + 3-Phospho-D-glycerate <=> ADP + 3-Phospho-D-glyceroyl phosphate (R01512, EC 2.7.2.3). Catalysed by phosphoglycerate kinase: LS215_1688.
(4) 3-Phospho-D-glycerate <=> 2-Phospho-D-glycerate. 2-Phospho-D-glycerate <=> 3-Phospho-D-glycerate (R01518, EC 5.4.2.11, 5.4.2.12). Catalysed by 2,3-bisphosphoglycerate-dependent phosphoglycerate mutase: LS215_0053; 2,3-bisphosphoglycerate-independent phosphoglycerate mutase: LS215_1815.
(5) 2-Phospho-D-glycerate <=> Phosphoenolpyruvate. 2-Phospho-D-glycerate <=> Phosphoenolpyruvate + H2O (R00658, EC 4.2.1.11). Catalysed by enolase 1/2/3: LS215_1395.
(6) Phosphoenolpyruvate => Pyruvate. ATP + Pyruvate <=> ADP + Phosphoenolpyruvate (R00200, EC 2.7.1.40). Catalysed by pyruvate kinase: LS215_1329.

## Tryptophan biosynthesis, chorismate => tryptophan (module M00023, complete in this genome)
(1) Chorismate => Anthranilate. Chorismate + Ammonia <=> Anthranilate + Pyruvate + H2O (R00985, EC 4.1.3.27). Catalysed by anthranilate synthase component I: LS215_1415; anthranilate synthase component II: LS215_1414. Alternatively: Chorismate + L-Glutamine <=> Anthranilate + Pyruvate + L-Glutamate (R00986, EC 4.1.3.27). Catalysed by anthranilate synthase component I: LS215_1415; anthranilate synthase component II: LS215_1414.
(2) Anthranilate => N-(5-Phospho-D-ribosyl)anthranilate. N-(5-Phospho-D-ribosyl)anthranilate + Diphosphate <=> Anthranilate + 5-Phospho-alpha-D-ribose 1-diphosphate (R01073, EC 2.4.2.18). Catalysed by anthranilate phosphoribosyltransferase: LS215_1417.
(3) N-(5-Phospho-D-ribosyl)anthranilate <=> 1-(2-Carboxyphenylamino)-1-deoxy-D-ribulose 5-phosphate (R03509, EC 5.3.1.24). Catalysed by phosphoribosylanthranilate isomerase: LS215_1416.
(4) 1-(2-Carboxyphenylamino)-1-deoxy-D-ribulose 5-phosphate => Indoleglycerol phosphate. 1-(2-Carboxyphenylamino)-1-deoxy-D-ribulose 5-phosphate <=> Indoleglycerol phosphate + CO2 + H2O (R03508, EC 4.1.1.48). Catalysed by indole-3-glycerol phosphate synthase: LS215_1413.
(5) Indoleglycerol phosphate => L-Tryptophan. L-Serine + Indoleglycerol phosphate <=> L-Tryptophan + D-Glyceraldehyde 3-phosphate + H2O (R02722, EC 4.2.1.20). Catalysed by tryptophan synthase alpha chain: LS215_1418; tryptophan synthase beta chain: LS215_1184, LS215_1419.

## Threonine biosynthesis, aspartate => homoserine => threonine (module M00018, complete in this genome)
(1) L-Aspartate => 4-Phospho-L-aspartate. ATP + L-Aspartate <=> ADP + 4-Phospho-L-aspartate (R00480, EC 2.7.2.4). Catalysed by aspartate kinase: LS215_1428.
(2) 4-Phospho-L-aspartate => L-Aspartate 4-semialdehyde. L-Aspartate 4-semialdehyde + Orthophosphate + NADP+ <=> 4-Phospho-L-aspartate + NADPH + H+ (R02291, EC 1.2.1.11). Catalysed by aspartate-semialdehyde dehydrogenase: LS215_1429.
(3) L-Aspartate 4-semialdehyde => L-Homoserine. L-Homoserine + NAD+ <=> L-Aspartate 4-semialdehyde + NADH + H+ (R01773, EC 1.1.1.3). Catalysed by homoserine dehydrogenase: LS215_1587. Alternatively: L-Homoserine + NADP+ <=> L-Aspartate 4-semialdehyde + NADPH + H+ (R01775, EC 1.1.1.3). Catalysed by homoserine dehydrogenase: LS215_1587.
(4) L-Homoserine => O-Phospho-L-homoserine. ATP + L-Homoserine <=> ADP + O-Phospho-L-homoserine (R01771, EC 2.7.1.39). Catalysed by homoserine kinase: LS215_0195.
(5) O-Phospho-L-homoserine => L-Threonine. O-Phospho-L-homoserine + H2O <=> L-Threonine + Orthophosphate (R01466, EC 4.2.3.1). Catalysed by threonine synthase: LS215_1427, LS215_1741.

## Lysine biosynthesis, mediated by LysW, 2-aminoadipate => lysine (module M00031, complete in this genome)
(1) L-2-Aminoadipate => LysW-gamma-L-alpha-aminoadipate. L-2-Aminoadipate + alpha-Aminoadipate carrier protein LysW + ATP <=> LysW-gamma-L-alpha-aminoadipate + ADP + Orthophosphate (R09775, EC 6.3.2.43). Catalysed by [lysine-biosynthesis-protein LysW]---L-2-aminoadipate ligase: LS215_2145.
(2) LysW-gamma-L-alpha-aminoadipate => LysW-gamma-L-alpha-aminoadipyl 6-phosphate. LysW-gamma-L-alpha-aminoadipate + ATP <=> LysW-gamma-L-alpha-aminoadipyl 6-phosphate + ADP (R09776, EC 2.7.2.17). Catalysed by [amino group carrier protein]-L-2-aminoadipate/L-glutamate 6-kinase: LS215_2148.
(3) LysW-gamma-L-alpha-aminoadipyl 6-phosphate => LysW-gamma-L-alpha-aminoadipate 6-semialdehyde. LysW-gamma-L-alpha-aminoadipyl 6-phosphate + NADPH + H+ <=> LysW-gamma-L-alpha-aminoadipate 6-semialdehyde + NADP+ + Orthophosphate (R09777, EC 1.2.1.103). Catalysed by [amino group carrier protein]-6-phospho-L-2-aminoadipate/5-phospho-L-glutamate reductase: LS215_2149.
(4) LysW-gamma-L-alpha-aminoadipate 6-semialdehyde => LysW-gamma-L-lysine. LysW-gamma-L-alpha-aminoadipate 6-semialdehyde + L-Glutamate <=> LysW-gamma-L-lysine + 2-Oxoglutarate (R09778, EC 2.6.1.118). Catalysed by [amino-group carrier protein]-gamma-(L-lysyl/L-ornithyl)-L-glutamate aminotransferase: LS215_2144.
(5) LysW-gamma-L-lysine => L-Lysine. LysW-gamma-L-lysine + H2O <=> L-Lysine + alpha-Aminoadipate carrier protein LysW (R09779, EC 3.5.1.130). Catalysed by [amino group carrier protein]-lysine/ornithine hydrolase: LS215_2143.

## Ornithine biosynthesis, mediated by LysW, glutamate => ornithine (module M00763, complete in this genome)
(1) L-Glutamate => LysW-L-glutamate. L-Glutamate + alpha-Aminoadipate carrier protein LysW + ATP <=> LysW-L-glutamate + ADP + Orthophosphate (R10929, EC 6.3.2.60). Catalysed by glutamate---[amino group carrier protein] ligase: LS215_1600.
(2) LysW-L-glutamate => LysW-L-glutamyl 5-phosphate. LysW-L-glutamate + ATP <=> LysW-L-glutamyl 5-phosphate + ADP (R10930, EC 2.7.2.19). Catalysed by [amino group carrier protein]-L-2-aminoadipate/L-glutamate 6-kinase: LS215_2148.
(3) LysW-L-glutamyl 5-phosphate => LysW-L-glutamate 5-semialdehyde. LysW-L-glutamyl 5-phosphate + NADPH + H+ <=> LysW-L-glutamate 5-semialdehyde + NADP+ + Orthophosphate (R10931, EC 1.2.1.106). Catalysed by [amino group carrier protein]-6-phospho-L-2-aminoadipate/5-phospho-L-glutamate reductase: LS215_2149.
(4) LysW-L-glutamate 5-semialdehyde => LysW-L-ornithine. LysW-L-glutamate 5-semialdehyde + L-Glutamate <=> LysW-L-ornithine + 2-Oxoglutarate (R10932, EC 2.6.1.-). Catalysed by [amino-group carrier protein]-gamma-(L-lysyl/L-ornithyl)-L-glutamate aminotransferase: LS215_2144.
(5) LysW-L-ornithine => L-Ornithine. LysW-L-ornithine + H2O <=> L-Ornithine + alpha-Aminoadipate carrier protein LysW (R10933, EC 3.5.1.132). Catalysed by [amino group carrier protein]-lysine/ornithine hydrolase: LS215_2143.

## Citrate cycle, first carbon oxidation, oxaloacetate => 2-oxoglutarate (module M00010, complete in this genome)
(1) Oxaloacetate + Acetyl-CoA => Citrate. Citrate + CoA <=> Acetyl-CoA + H2O + Oxaloacetate (R00351, EC 2.3.3.1). Catalysed by citrate synthase: LS215_2888.
(2) Citrate => Isocitrate. Citrate <=> cis-Aconitate + H2O (R01325, EC 4.2.1.3). Catalysed by aconitate hydratase: LS215_1228. Then: Isocitrate <=> cis-Aconitate + H2O (R01900, EC 4.2.1.3). Catalysed by aconitate hydratase: LS215_1228. Alternatively: Citrate <=> Isocitrate (R01324, EC 4.2.1.3). Catalysed by aconitate hydratase: LS215_1228.
(3) Isocitrate => 2-Oxoglutarate. Isocitrate + NADP+ <=> Oxalosuccinate + NADPH + H+ (R01899, EC 1.1.1.42). Catalysed by isocitrate dehydrogenase: LS215_2965. Then: Oxalosuccinate <=> 2-Oxoglutarate + CO2 (R00268, EC 1.1.1.42). Catalysed by isocitrate dehydrogenase: LS215_2965. Alternatively: Isocitrate + NADP+ <=> 2-Oxoglutarate + CO2 + NADPH + H+ (R00267, EC 1.1.1.42). Catalysed by isocitrate dehydrogenase: LS215_2965.

## Pentose phosphate pathway, archaea, fructose-6P => ribose-5P (module M00580, complete in this genome)
(1) D-Fructose 6-phosphate <=> D-arabino-Hex-3-ulose 6-phosphate. D-arabino-Hex-3-ulose 6-phosphate <=> D-Fructose 6-phosphate (R05339, EC 5.3.1.27). Catalysed by 6-phospho-3-hexuloisomerase: LS215_2152.
(2) D-arabino-Hex-3-ulose 6-phosphate <=> D-Ribulose 5-phosphate. D-Ribulose 5-phosphate + Formaldehyde <=> D-arabino-Hex-3-ulose 6-phosphate (R05338, EC 4.1.2.43). Catalysed by 3-hexulose-6-phosphate synthase: LS215_2094.
(3) D-Ribulose 5-phosphate <=> D-Ribose 5-phosphate. D-Ribose 5-phosphate <=> D-Ribulose 5-phosphate (R01056, EC 5.3.1.6). Catalysed by ribose 5-phosphate isomerase A: LS215_1331.

## Arginine biosynthesis, ornithine => arginine (module M00844, complete in this genome)
(1) Carbamoyl phosphate + L-Ornithine => L-Citrulline. Carbamoyl phosphate + L-Ornithine <=> Orthophosphate + L-Citrulline (R01398, EC 2.1.3.3). Catalysed by ornithine carbamoyltransferase: LS215_1432.
(2) L-Citrulline + L-Aspartate => N-(L-Arginino)succinate. ATP + L-Citrulline + L-Aspartate <=> AMP + Diphosphate + N-(L-Arginino)succinate (R01954, EC 6.3.4.5). Catalysed by argininosuccinate synthase: LS215_1604.
(3) N-(L-Arginino)succinate => L-Arginine + Fumarate. N-(L-Arginino)succinate <=> Fumarate + L-Arginine (R01086, EC 4.3.2.1). Catalysed by argininosuccinate lyase: LS215_1603.

## Valine/isoleucine biosynthesis, pyruvate => valine / 2-oxobutanoate => isoleucine (module M00019, partly present)
(1) Pyruvate => (S)-2-Acetolactate. (S)-2-Acetolactate + CO2 <=> 2 Pyruvate (R00226, EC 2.2.1.6). Catalysed by acetolactate synthase I/II/III large subunit: LS215_0427, LS215_1661, LS215_2313.
(2) (S)-2-Acetolactate <=> 3-Hydroxy-3-methyl-2-oxobutanoic acid (R05071, EC 1.1.1.86). Catalysed by ketol-acid reductoisomerase: LS215_0667, LS215_1663.
(3) 3-Hydroxy-3-methyl-2-oxobutanoic acid => (R)-2,3-Dihydroxy-3-methylbutanoate. (R)-2,3-Dihydroxy-3-methylbutanoate + NADP+ <=> 3-Hydroxy-3-methyl-2-oxobutanoic acid + NADPH + H+ (R04440, EC 1.1.1.86). Catalysed by ketol-acid reductoisomerase: LS215_0667, LS215_1663.
* Alternative to steps 2-3: (S)-2-Acetolactate => (R)-2,3-Dihydroxy-3-methylbutanoate. (R)-2,3-Dihydroxy-3-methylbutanoate + NADP+ <=> (S)-2-Acetolactate + NADPH + H+ (R04439, EC 1.1.1.86). Catalysed by ketol-acid reductoisomerase: LS215_0667, LS215_1663.
(4) (R)-2,3-Dihydroxy-3-methylbutanoate => 3-Methyl-2-oxobutanoic acid. (R)-2,3-Dihydroxy-3-methylbutanoate <=> 3-Methyl-2-oxobutanoic acid + H2O (R04441, EC 4.2.1.9). Catalysed by dihydroxy-acid dehydratase: LS215_2424.
(5) 3-Methyl-2-oxobutanoic acid <=> L-Valine. Reaction R01214. No gene is listed for this step.
(6) New starting compound: 2-Oxobutanoate => (S)-2-Aceto-2-hydroxybutanoate. Pyruvate + 2-Oxobutanoate <=> (S)-2-Aceto-2-hydroxybutanoate + CO2 (R08648, EC 2.2.1.6). Catalysed by acetolactate synthase I/II/III large subunit: LS215_0427, LS215_1661, LS215_2313.
(7) (S)-2-Aceto-2-hydroxybutanoate <=> (R)-3-Hydroxy-3-methyl-2-oxopentanoate (R05069, EC 1.1.1.86). Catalysed by ketol-acid reductoisomerase: LS215_0667, LS215_1663.
(8) (R)-3-Hydroxy-3-methyl-2-oxopentanoate => (R)-2,3-Dihydroxy-3-methylpentanoate. (R)-2,3-Dihydroxy-3-methylpentanoate + NADP+ <=> (R)-3-Hydroxy-3-methyl-2-oxopentanoate + NADPH + H+ (R05068, EC 1.1.1.86). Catalysed by ketol-acid reductoisomerase: LS215_0667, LS215_1663.
(9) (R)-2,3-Dihydroxy-3-methylpentanoate => (S)-3-Methyl-2-oxopentanoic acid. (R)-2,3-Dihydroxy-3-methylpentanoate <=> (S)-3-Methyl-2-oxopentanoic acid + H2O (R05070, EC 4.2.1.9). Catalysed by dihydroxy-acid dehydratase: LS215_2424.
(10) (S)-3-Methyl-2-oxopentanoic acid <=> L-Isoleucine. Reaction R02199. No gene is listed for this step.

## Histidine biosynthesis, PRPP => histidine (module M00026, partly present)
(1) 5-Phospho-alpha-D-ribose 1-diphosphate => 1-(5-Phospho-D-ribosyl)-ATP. 1-(5-Phospho-D-ribosyl)-ATP + Diphosphate <=> ATP + 5-Phospho-alpha-D-ribose 1-diphosphate (R01071, EC 2.4.2.17). Catalysed by ATP phosphoribosyltransferase: LS215_1647.
(2) 1-(5-Phospho-D-ribosyl)-ATP => Phosphoribosyl-AMP. 1-(5-Phospho-D-ribosyl)-ATP + H2O <=> Phosphoribosyl-AMP + Diphosphate (R04035, EC 3.6.1.31). Catalysed by phosphoribosyl-ATP pyrophosphohydrolase: LS215_1642.
(3) Phosphoribosyl-AMP => 5-(5-Phospho-D-ribosylaminoformimino)-1-(5-phosphoribosyl)-imidazole-4-carboxamide. Phosphoribosyl-AMP + H2O <=> 5-(5-Phospho-D-ribosylaminoformimino)-1-(5-phosphoribosyl)-imidazole-4-carboxamide (R04037, EC 3.5.4.19). Catalysed by phosphoribosyl-AMP cyclohydrolase: LS215_1640.
(4) 5-(5-Phospho-D-ribosylaminoformimino)-1-(5-phosphoribosyl)-imidazole-4-carboxamide <=> N-(5'-Phospho-D-1'-ribulosylformimino)-5-amino-1-(5''-phospho-D-ribosyl)-4-imidazolecarboxamide (R04640, EC 5.3.1.16). Catalysed by phosphoribosylformimino-5-aminoimidazole carboxamide ribotide isomerase: LS215_1646.
(5) N-(5'-Phospho-D-1'-ribulosylformimino)-5-amino-1-(5''-phospho-D-ribosyl)-4-imidazolecarboxamide => D-erythro-1-(Imidazol-4-yl)glycerol 3-phosphate. N-(5'-Phospho-D-1'-ribulosylformimino)-5-amino-1-(5''-phospho-D-ribosyl)-4-imidazolecarboxamide + L-Glutamine <=> D-erythro-1-(Imidazol-4-yl)glycerol 3-phosphate + 1-(5'-Phosphoribosyl)-5-amino-4-imidazolecarboxamide + L-Glutamate (R04558, EC 4.3.2.10). Catalysed by imidazole glycerol-phosphate synthase subunit HisF: LS215_1644; imidazole glycerol-phosphate synthase subunit HisH: LS215_1641.
(6) D-erythro-1-(Imidazol-4-yl)glycerol 3-phosphate => 3-(Imidazol-4-yl)-2-oxopropyl phosphate. D-erythro-1-(Imidazol-4-yl)glycerol 3-phosphate <=> 3-(Imidazol-4-yl)-2-oxopropyl phosphate + H2O (R03457, EC 4.2.1.19). Catalysed by imidazoleglycerol-phosphate dehydratase: LS215_1645.
(7) 3-(Imidazol-4-yl)-2-oxopropyl phosphate => L-Histidinol phosphate. L-Histidinol phosphate + 2-Oxoglutarate <=> 3-(Imidazol-4-yl)-2-oxopropyl phosphate + L-Glutamate (R03243, EC 2.6.1.9). Catalysed by histidinol-phosphate aminotransferase: LS215_1648, LS215_1784.
(8) L-Histidinol phosphate => L-Histidinol. Reaction R03013. No gene is listed for this step.
(9) L-Histidinol => L-Histidinal. L-Histidinol + NAD+ <=> L-Histidinal + NADH + H+ (R03012, EC 1.1.1.23). Catalysed by histidinol dehydrogenase: LS215_1643.
(10) L-Histidinal => L-Histidine. L-Histidinal + H2O + NAD+ <=> L-Histidine + NADH + H+ (R01163, EC 1.1.1.23). Catalysed by histidinol dehydrogenase: LS215_1643.

## Methionine biosynthesis, aspartate => homoserine => methionine (module M00017, partly present)
(1) L-Aspartate => 4-Phospho-L-aspartate. Reaction R00480 (LS215_1428), as in step 1 of module M00018.
(2) 4-Phospho-L-aspartate => L-Aspartate 4-semialdehyde. Reaction R02291 (LS215_1429), as in step 2 of module M00018.
(3) L-Aspartate 4-semialdehyde => L-Homoserine. Reaction R01773 (LS215_1587), as in step 3 of module M00018. Alternatively: Reaction R01775 (LS215_1587), as in step 3 of module M00018.
(4) L-Homoserine => O-Succinyl-L-homoserine. Reaction R01777. No gene is listed for this step.
(5) O-Succinyl-L-homoserine => L-Cystathionine. O-Succinyl-L-homoserine + L-Cysteine <=> L-Cystathionine + Succinate (R03260, EC 2.5.1.48). Catalysed by cystathionine gamma-synthase: LS215_0196.
(6) From the product of step 3: L-Homoserine => O-Phospho-L-homoserine. Reaction R01771 (LS215_0195), as in step 4 of module M00018.
(7) O-Phospho-L-homoserine => L-Cystathionine. Reaction R13363. No gene is listed for this step.
(8) L-Cystathionine => L-Homocysteine. Reaction R01286. No gene is listed for this step.
(9) L-Homocysteine => L-Methionine. 5-Methyltetrahydropteroyltri-L-glutamate + L-Homocysteine <=> Tetrahydropteroyltri-L-glutamate + L-Methionine (R04405, EC 2.1.1.14). Catalysed by 5-methyltetrahydropteroyltriglutamate--homocysteine methyltransferase: LS215_1824, LS215_1825.

## Phenylalanine biosynthesis, chorismate => phenylpyruvate => phenylalanine (module M00024, partly present)
(1) Chorismate <=> Prephenate (R01715, EC 5.4.99.5). Catalysed by chorismate mutase / prephenate dehydrogenase: LS215_1939.
(2) Prephenate => Phenylpyruvate. Prephenate <=> Phenylpyruvate + H2O + CO2 (R01373, EC 4.2.1.51). Catalysed by prephenate dehydratase: LS215_2002.
(3) Phenylpyruvate => L-Phenylalanine. L-Phenylalanine + 2-Oxoglutarate <=> Phenylpyruvate + L-Glutamate (R00694, EC 2.6.1.1, 2.6.1.9). Catalysed by aspartate aminotransferase: LS215_1412; histidinol-phosphate aminotransferase: LS215_1648, LS215_1784.

## Tyrosine biosynthesis, chorismate => HPP => tyrosine (module M00025, partly present)
(1) Chorismate => Prephenate. Reaction R01715 (LS215_1939), as in step 1 of module M00024.
(2) Prephenate => 3-(4-Hydroxyphenyl)pyruvate. Prephenate + NAD+ <=> 3-(4-Hydroxyphenyl)pyruvate + CO2 + NADH + H+ (R01728, EC 1.3.1.12). Catalysed by chorismate mutase / prephenate dehydrogenase: LS215_1939.
(3) 3-(4-Hydroxyphenyl)pyruvate => L-Tyrosine. L-Tyrosine + 2-Oxoglutarate <=> 3-(4-Hydroxyphenyl)pyruvate + L-Glutamate (R00734, EC 2.6.1.1, 2.6.1.9). Catalysed by aspartate aminotransferase: LS215_1412; histidinol-phosphate aminotransferase: LS215_1648, LS215_1784.

## Pentose phosphate pathway, non-oxidative phase, fructose-6P => ribose-5P (module M00007, partly present)
(1) D-Fructose 6-phosphate + D-Glyceraldehyde 3-phosphate <=> D-Erythrose 4-phosphate + D-Xylulose 5-phosphate (R01067, EC 2.2.1.1). Catalysed by transketolase: LS215_1940, LS215_1941.
(2) D-Erythrose 4-phosphate + D-Fructose 6-phosphate <=> Sedoheptulose 7-phosphate + D-Glyceraldehyde 3-phosphate. Reaction R08575. No gene is listed for this step.
(3) Sedoheptulose 7-phosphate + D-Glyceraldehyde 3-phosphate <=> D-Ribose 5-phosphate + D-Xylulose 5-phosphate (R01641, EC 2.2.1.1). Catalysed by transketolase: LS215_1940, LS215_1941.
(4) D-Xylulose 5-phosphate <=> D-Ribulose 5-phosphate. Reaction R01529. No gene is listed for this step.
(5) D-Ribulose 5-phosphate <=> D-Ribose 5-phosphate. Reaction R01056 (LS215_1331), as in step 3 of module M00580.

## Isoleucine biosynthesis, pyruvate => 2-oxobutanoate (module M00535, partly present)
(1) Pyruvate => (R)-2-Methylmalate. Reaction R07399. No gene is listed for this step.
(2) (R)-2-Methylmalate => 2-Methylmaleate. (R)-2-Methylmalate <=> 2-Methylmaleate + H2O (R03896, EC 4.2.1.35). Catalysed by 3-isopropylmalate/(R)-2-methylmalate dehydratase large subunit: LS215_0289; 3-isopropylmalate/(R)-2-methylmalate dehydratase small subunit: LS215_0288.
(3) 2-Methylmaleate => D-erythro-3-Methylmalate. 2-Methylmaleate + H2O <=> D-erythro-3-Methylmalate (R03898, EC 4.2.1.35). Catalysed by 3-isopropylmalate/(R)-2-methylmalate dehydratase large subunit: LS215_0289; 3-isopropylmalate/(R)-2-methylmalate dehydratase small subunit: LS215_0288.
(4) D-erythro-3-Methylmalate => 2-Oxobutanoate. 2-Oxobutanoate + CO2 + NADH + H+ <=> D-erythro-3-Methylmalate + NAD+ (R00994, EC 1.1.1.85). Catalysed by 3-isopropylmalate dehydrogenase: LS215_1512.

## Further reactions
* L-Aspartate 4-semialdehyde => (2S,4S)-4-Hydroxy-2,3,4,5-tetrahydrodipicolinate. L-Aspartate 4-semialdehyde + Pyruvate <=> (2S,4S)-4-Hydroxy-2,3,4,5-tetrahydrodipicolinate + H2O (R10147, EC 4.3.3.7). Catalysed by 4-hydroxy-tetrahydrodipicolinate synthase: LS215_0084, LS215_2461, LS215_2492.
* N-Succinyl-LL-2,6-diaminoheptanedioate => LL-2,6-Diaminoheptanedioate. N-Succinyl-LL-2,6-diaminoheptanedioate + H2O <=> Succinate + LL-2,6-Diaminoheptanedioate (R02734, EC 3.5.1.18). Catalysed by succinyl-diaminopimelate desuccinylase: LS215_1084, LS215_1307.
* L-Threonine => 2-Oxobutanoate. L-Threonine <=> 2-Oxobutanoate + Ammonia (R00996, EC 4.3.1.19). Catalysed by threonine dehydratase: LS215_2001.
* L-Methionine => S-Adenosyl-L-methionine. Orthophosphate + Diphosphate + S-Adenosyl-L-methionine <=> ATP + L-Methionine + H2O (R00177, EC 2.5.1.6). Catalysed by S-adenosylmethionine synthetase: LS215_2098.
* D-Fructose 1,6-bisphosphate <=> D-Glyceraldehyde 3-phosphate. D-Fructose 1,6-bisphosphate <=> Glycerone phosphate + D-Glyceraldehyde 3-phosphate (R01068, EC 4.1.2.13). Catalysed by fructose 1,6-bisphosphate aldolase/phosphatase: LS215_1954; fructose-bisphosphate aldolase, class I: LS215_2301.
* (S)-1-Pyrroline-5-carboxylate => L-Proline. L-Proline + NADP+ <=> (S)-1-Pyrroline-5-carboxylate + NADPH + H+ (R01251, EC 1.5.1.2). Catalysed by pyrroline-5-carboxylate reductase: LS215_1739.
* 3-Phospho-D-glycerate <=> 3-Phosphonooxypyruvate. 3-Phospho-D-glycerate + NAD+ <=> 3-Phosphonooxypyruvate + NADH + H+ (R01513, EC 1.1.1.95). Catalysed by D-3-phosphoglycerate dehydrogenase / 2-oxoglutarate reductase: LS215_1403.
* L-Arogenate => L-Phenylalanine. L-Arogenate <=> L-Phenylalanine + H2O + CO2 (R00691, EC 4.2.1.51). Catalysed by prephenate dehydratase: LS215_2002.
* D-Ribose 5-phosphate => 5-Phospho-alpha-D-ribose 1-diphosphate. ATP + D-Ribose 5-phosphate <=> AMP + 5-Phospho-alpha-D-ribose 1-diphosphate (R01049, EC 2.7.6.1). Catalysed by ribose-phosphate pyrophosphokinase: LS215_1273.
* 3-Methyl-2-oxobutanoic acid => alpha-Isopropylmalate. alpha-Isopropylmalate + CoA <=> Acetyl-CoA + 3-Methyl-2-oxobutanoic acid + H2O (R01213, EC 2.3.3.13). Catalysed by 2-isopropylmalate synthase: LS215_1332, LS215_2164.
* alpha-Isopropylmalate => (2R,3S)-3-Isopropylmalate. (2R,3S)-3-Isopropylmalate <=> alpha-Isopropylmalate (R10170, EC 4.2.1.33). Catalysed by 3-isopropylmalate/(R)-2-methylmalate dehydratase large subunit: LS215_0289; 3-isopropylmalate/(R)-2-methylmalate dehydratase small subunit: LS215_0288.
* (2R,3S)-3-Isopropylmalate => 4-Methyl-2-oxopentanoate. (2R,3S)-3-Isopropylmalate + NAD+ <=> 4-Methyl-2-oxopentanoate + CO2 + NADH + H+ (R10052, EC 1.1.1.85). Catalysed by 3-isopropylmalate dehydrogenase: LS215_1512.
* L-Aspartate <=> Oxaloacetate. L-Aspartate + 2-Oxoglutarate <=> Oxaloacetate + L-Glutamate (R00355, EC 2.6.1.1). Catalysed by aspartate aminotransferase: LS215_1412.
* L-Glutamate => L-Glutamine. ATP + L-Glutamate + Ammonia <=> ADP + Orthophosphate + L-Glutamine (R00253, EC 6.3.1.2). Catalysed by glutamine synthetase: LS215_0263, LS215_1877, LS215_2914.
* Glycine <=> L-Serine. 5,10-Methylenetetrahydrofolate + Glycine + H2O <=> Tetrahydrofolate + L-Serine (R00945, EC 2.1.2.1). Catalysed by glycine hydroxymethyltransferase: LS215_1691.
* L-Serine => Pyruvate. L-Serine <=> Pyruvate + Ammonia (R00220, EC 4.3.1.19). Catalysed by threonine dehydratase: LS215_2001.
* (S)-1-Pyrroline-5-carboxylate => L-Proline. L-Proline + NAD+ <=> (S)-1-Pyrroline-5-carboxylate + NADH + H+ (R01248, EC 1.5.1.2). Catalysed by pyrroline-5-carboxylate reductase: LS215_1739.
* L-Histidinol => L-Histidine. L-Histidinol + 2 NAD+ + H2O <=> L-Histidine + 2 NADH + 2 H+ (R01158, EC 1.1.1.23). Catalysed by histidinol dehydrogenase: LS215_1643.

## Modules complete in this genome
* Shikimate pathway, phosphoenolpyruvate + erythrose-4P => chorismate (M00022)
* Tryptophan biosynthesis, chorismate => tryptophan (M00023)
* Lysine biosynthesis, mediated by LysW, 2-aminoadipate => lysine (M00031)
* Citrate cycle, first carbon oxidation, oxaloacetate => 2-oxoglutarate (M00010)
* Glycolysis, core module involving three-carbon compounds (M00002)
* PRPP biosynthesis, ribose-5P => PRPP (M00005)
* Threonine biosynthesis, aspartate => homoserine => threonine (M00018)
* Ornithine biosynthesis, mediated by LysW, glutamate => ornithine (M00763)
* Pentose phosphate pathway, archaea, fructose-6P => ribose-5P (M00580)
* Leucine biosynthesis, 2-oxoisovalerate => 2-oxoisocaproate (M00432)
* Arginine biosynthesis, ornithine => arginine (M00844)
